Lysine degradation in Parageobacillus toebii
Subsystem of Parageobacillus_toebii_MAG_03__testmultiplegenomes_RAST_fbamodel_SEED_model (TheMEMOLab/SalmonMicrobialGenomeAtlas_SMGA), a genome-scale metabolic model of Parageobacillus toebii. It holds 4 reactions and 3 genes.
The model file names no subsystems; reactions are grouped by the subsystem or pathway that their identifiers have in BiGG, VMH, KEGG or MetaCyc, so a group may be only a fragment of its pathway.

reaction | equation | compartment | EC | gene rule | PMID
rxn00322_c0: L lysine carboxy lyase cadaverine forming | L-Lysine + H+ => CO2 + Cadaverine | cytosol_0 | 4.1.1.18 | Parageobacillus_toebii_MAG_03__testmultiplegenomes.RAST.CDS.847 | -
rxn01729_c0: glutarate-semialdehyde:NAD+ oxidoreductase | H2O + NAD + 5-Oxopentanoate => NADH + 2 H+ + Glutarate | cytosol_0 | 1.2.1.20 | Parageobacillus_toebii_MAG_03__testmultiplegenomes.RAST.CDS.1139 | -
rxn02916_c0: 6-Amino-2-oxohexanoate cyclation | 2-Oxo-6-aminocaproate => H2O + H+ + delta1-Piperideine-2-carboxylate | cytosol_0 | - | unknown gene | -
rxn00321_c0: L-Lysine 2,3-aminomutase | L-Lysine <=> L-beta-Lysine | cytosol_0 | 5.4.3.2 | Parageobacillus_toebii_MAG_03__testmultiplegenomes.RAST.CDS.2830 | -

Genes: Parageobacillus_toebii_MAG_03__testmultiplegenomes.RAST.CDS.847, Parageobacillus_toebii_MAG_03__testmultiplegenomes.RAST.CDS.1139, Parageobacillus_toebii_MAG_03__testmultiplegenomes.RAST.CDS.2830